Path2Models BMID000000142834: C5-Branched dibasic acid metabolism
Organism: Sulfolobus solfataricus (strain 98/2)
5 reactions and 7 genes.
The model assigns no subsystems; reactions are grouped by the KEGG pathway of their KEGG reaction, so a group may be only a fragment of its pathway. Arrows are two-way because the pipeline did not curate directions.

- H2O + citraconate(2-) <=> D-erythro-3-methylmalate(2-) in the intracellular. R03898 (EC 4.2.1.35), encoded by Ssol_0274 or Ssol_0275.
- NADH(2-) + CO(2) + 2-oxobutanoate <=> D-erythro-3-methylmalate(2-) + NAD(+) in the intracellular. (2R,3S)-3-methylmalate:NAD+ oxidoreductase (EC 1.1.1.85, 1.1.1.n5), encoded by Ssol_1781.
- H2O + citraconate(2-) <=> D-citramalate(2-) in the intracellular. (R)-2-Methylmalate hydro-lyase (EC 4.2.1.35), encoded by Ssol_0274 or Ssol_0275.
- H(+) + 2 pyruvate <=> CO(2) + 2-acetyllactate in the intracellular. pyruvate:pyruvate acetaldehydetransferase (decarboxylating) (EC 2.2.1.6, 4.1.3.18), encoded by Ssol_0947 or Ssol_1643.
- CoA + itaconate(2-) + ATP <=> itaconyl-CoA(5-) + ADP + phosphate in the intracellular. Itaconate:CoA ligase (ADP-forming) (EC 6.2.1.5), encoded by Ssol_0293 or Ssol_0294.

Genes: Ssol_0274, Ssol_0275, Ssol_1781, Ssol_0947, Ssol_1643, Ssol_0293, Ssol_0294